Pathway: Chloroalkane and chloroalkene degradation - Yersinia pestis Pestoides F (biovar Antiqua)
KEGG pathway ypp00625
Organism: Yersinia pestis Pestoides F (biovar Antiqua) (Prokaryotes > Bacteria > Enterobacteria > Yersinia)
Projected from a reference pathway through KEGG orthologs, so not all of it need apply to this organism.
Class: Metabolism > Xenobiotics biodegradation and metabolism

Reactions:
- trans-3-Chloro-2-propene-1-ol => trans-3-Chloroallyl aldehyde. trans-3-Chloro-2-propene-1-ol + NAD+ <=> trans-3-Chloroallyl aldehyde + NADH + H+ (R05233, EC 1.1.1.1). Catalysed by S-(hydroxymethyl)glutathione dehydrogenase / alcohol dehydrogenase: YPDSF_1475; acetaldehyde dehydrogenase / alcohol dehydrogenase: YPDSF_0956; alcohol dehydrogenase: YPDSF_3645.
- cis-3-Chloro-2-propene-1-ol => cis-3-Chloroallyl aldehyde. cis-3-Chloro-2-propene-1-ol + NAD+ <=> cis-3-Chloroallyl aldehyde + NADH + H+ (R05234, EC 1.1.1.1). Catalysed by S-(hydroxymethyl)glutathione dehydrogenase / alcohol dehydrogenase: YPDSF_1475; acetaldehyde dehydrogenase / alcohol dehydrogenase: YPDSF_0956; alcohol dehydrogenase: YPDSF_3645.

Compounds on the reference map, across all species:
CO2; Acetyl-CoA; Glyoxylate; Formate; Formaldehyde; Acetaldehyde; Glycolate; Oxalate; 3-Oxopropanoate; CO; Ethylene glycol; Acetylene; Dichloromethane; Ethylene; Ethylene oxide; trans-1,3-Dichloropropene; cis-1,3-Dichloropropene; trans-3-Chloro-2-propene-1-ol; cis-3-Chloro-2-propene-1-ol; trans-3-Chloroallyl aldehyde; trans-3-Chloroacrylic acid; cis-3-Chloroacrylic acid; 1,2-Dichloroethane; 2-Chloroethanol; Chloroacetaldehyde; Chloroacetic acid; Tetrachloroethene; Trichloroethene; trans-1,2-Dichloroethene; cis-1,2-Dichloroethene; Vinyl chloride; Trichloroethanol; TCE epoxide; Dichloroacetate; Trichloroacetate; Chloral; cis-3-Chloroallyl aldehyde; 1,1,1-Trichloroethane; 1,1-Dichloroethane; Chloroethane
